Pathway: Pentose and glucuronate interconversions - Azoarcus sp. DN11
KEGG pathway azd00040
Organism: Azoarcus sp. DN11 (Prokaryotes > Bacteria > Betaproteobacteria > Azoarcus)
Derived from the reference map by orthology, which does not show that the pathway is active here.
Class: Metabolism > Carbohydrate metabolism

[Reactions]
UDP-glucose <=> UDP-glucuronate. UDP-glucose + H2O + 2 NAD+ <=> UDP-glucuronate + 2 NADH + 2 H+ (R00286, EC 1.1.1.22). Catalysed by UDPglucose 6-dehydrogenase: CDA09_17535.
D-Glucose 1-phosphate => UDP-glucose. UTP + D-Glucose 1-phosphate <=> Diphosphate + UDP-glucose (R00289, EC 2.7.7.9). Catalysed by UTP--glucose-1-phosphate uridylyltransferase: galU (CDA09_14890).
D-Ribulose 5-phosphate <=> D-Xylulose 5-phosphate (R01529, EC 5.1.3.1). Catalysed by ribulose-phosphate 3-epimerase: CDA09_17985.
D-Ribulose 1-phosphate <=> Glycerone phosphate + Glycolaldehyde (R12696, EC 4.1.2.17). Catalysed by L-fuculose-phosphate aldolase: CDA09_19235.
